Aromatic Compounds Degradation, B Ketoadipate pathway in an organism or community that the file does not name
Subsystem of SRR9206235.asm1 (Gibbons-Lab/2021_microbiome_course_data), a genome-scale metabolic model of an organism or community that the file does not name. It holds 5 reactions.
The model file names no subsystems; reactions are grouped by the subsystem or pathway that their identifiers have in BiGG, VMH, KEGG or MetaCyc, so a group may be only a fragment of its pathway.

reaction | equation | compartment | EC | gene rule | PMID
4 hydroxybenzoate NADPHoxygen oxidoreductase  3 hydroxylating | 4-Hydroxybenzoate + H+ + NADPH + O2 -> 3,4-Dihydroxybenzoate + H2O + NADP+ | cytosol | 1.14.13.2, 1.14.13.33 | - | -
Protocatechuate 3 4 dioxygenase | 3,4-Dihydroxybenzoate + O2 -> Cis,cis-Butadiene-1,2,4-tricarboxylate + 2 H+ | cytosol | 1.13.11.3 | - | -
3 carboxy cis cis muconate cycloisomerase | Cis,cis-Butadiene-1,2,4-tricarboxylate + H+ -> 4-Carboxymuconolactone | cytosol | 5.5.1.2 | - | -
3-oxoadipate enol-lactone hydrolase | 5-Oxo-4,5-dihydrofuran-2-acetate + H2O -> 3-Oxoadipate + H+ | cytosol | 3.1.1.24 | - | -
3-oxoadipate CoA-transferase | 3-Oxoadipate + Succinyl-CoA -> 3-Oxoadipyl-CoA + Succinate | cytosol | 2.8.3.6 | - | -